Exchange and demand reactions in Lacticaseibacillus casei DSM 20011 = JCM 1134 = ATCC 393
Subsystem of Lactobacillus_casei_DSM_20011_=_JCM_1134_SEED_model (KayMug04/lcaseidsm20011-), a genome-scale metabolic model of Lacticaseibacillus casei DSM 20011 = JCM 1134 = ATCC 393. It holds 81 reactions.

Boundary reactions, extracellular_0, both ways: H+; L-methionine R-oxide; Pb; Glycine; Salicin; Cd2+; GLUM; D-Fructose; Glycerol-3-phosphate; H2O; Cu2+; D-Mannitol; GLCN; NH3; Maltose; Glycerol; L-Methionine; Choline sulfate; Zn2+; Choline; Sucrose; Melibiose; Dulcose; D-Serine; L-Serine; Xylose; D-Methionine; N-Acetyl-D-glucosamine; Butyro-betaine; Ursin; LACT; XAN; Riboflavin; Amylotriose; Sorbitol; D-Alanine; Mg; D-Mannose; L-Lysine; BET; fe3; Na+; Mn2+; Co2+; ARSENOBETAINE; L-Methionine S-oxide; Hg2+; D-Glucose; TRHL; crotonobetaine; Maltohexaose; O2; Uracil; L-Glutamine; K+; Thiamin; CELB; L-Inositol; CO2; Cys-Gly; CoA; Sulfate; Heme; ocdca; Menaquinone 7; Nicotinamide ribonucleotide; L-Tryptophan; Ca2+; Gly-Tyr; Spermidine; L-Valine; Folate; Gly-Leu; Cl-; L-Isoleucine; Oxidized glutathione; Gly-Phe; L-Arginine.
Boundary reactions, cytosol_0, both ways: 4-5-dihydroxy-2-3-pentanedione; glycogen(n-1); Biomass.